# Biosynthesis of secondary metabolites - Flavobacterium ammoniigenes (part 2 of 2)
KEGG pathway fan01110
Organism: Flavobacterium ammoniigenes (Prokaryotes > Bacteria > Bacteroidota > Flavobacterium)
Projected from a reference pathway through KEGG orthologs, so not all of it need apply to this organism.

[Further reactions]
* Glycine <=> L-Serine. 5,10-Methylenetetrahydrofolate + Glycine + H2O <=> Tetrahydrofolate + L-Serine (R00945, EC 2.1.2.1). Catalysed by glycine hydroxymethyltransferase: glyA (GENT5_15130).
* Glycine <=> Ammonia. Glycine + Tetrahydrofolate + NAD+ <=> 5,10-Methylenetetrahydrofolate + Ammonia + CO2 + NADH + H+ (R01221, EC 1.4.1.27). Catalysed by glycine cleavage system P protein (glycine dehydrogenase): gcvP (GENT5_09430); dihydrolipoyl dehydrogenase: lpdA1 (GENT5_14510), lpdA2 (GENT5_18340); glycine cleavage system T protein (aminomethyltransferase): gcvT (GENT5_13820); glycine cleavage system H protein: gcvH (GENT5_02380).
* 2-Methoxy-6-all-trans-polyprenyl-1,4-benzoquinol <=> 5-Methoxy-2-methyl-3-(all-trans-polyprenyl)benzene-1,4-diol. S-Adenosyl-L-methionine + 2-Methoxy-6-all-trans-polyprenyl-1,4-benzoquinol <=> S-Adenosyl-L-homocysteine + 5-Methoxy-2-methyl-3-(all-trans-polyprenyl)benzene-1,4-diol (R09737, EC 2.1.1.201). Catalysed by demethylmenaquinone methyltransferase / 2-methoxy-6-polyprenyl-1,4-benzoquinol methylase: menG.
* D-Fructose 6-phosphate <=> D-Mannose 6-phosphate. D-Mannose 6-phosphate <=> D-Fructose 6-phosphate (R00772, EC 5.3.1.8). Catalysed by mannose-6-phosphate isomerase: GENT5_10310.
* D-Mannose 6-phosphate <=> D-Mannose 1-phosphate (R01818, EC 5.4.2.8). Catalysed by phosphomannomutase: GENT5_17810.
* D-Mannose 1-phosphate <=> GDP-mannose. GTP + D-Mannose 1-phosphate <=> Diphosphate + GDP-mannose (R00885, EC 2.7.7.13). Catalysed by mannose-1-phosphate guanylyltransferase: GENT5_10050.
* D-Glyceraldehyde 3-phosphate + Pyruvate <=> 1-Deoxy-D-xylulose 5-phosphate. Pyruvate + D-Glyceraldehyde 3-phosphate <=> 1-Deoxy-D-xylulose 5-phosphate + CO2 (R05636, EC 2.2.1.7). Catalysed by 1-deoxy-D-xylulose-5-phosphate synthase: dxs (GENT5_03050).
* Anthraniloyl-CoA <=> 2-Methylquinolin-4-ol. Anthraniloyl-CoA + 2 Malonyl-CoA <=> 2-Methylquinolin-4-ol + 3 CO2 + 3 CoA (R12049, EC 2.3.1.-). Catalysed by acyl carrier protein: acpP (GENT5_04350).
* Indoleglycerol phosphate <=> Indole. Indoleglycerol phosphate <=> Indole + D-Glyceraldehyde 3-phosphate (R02340, EC 4.2.1.20). Catalysed by tryptophan synthase alpha chain: trpA; tryptophan synthase beta chain: trpB.
* L-Methionine <=> S-Adenosyl-L-methionine. Orthophosphate + Diphosphate + S-Adenosyl-L-methionine <=> ATP + L-Methionine + H2O (R00177, EC 2.5.1.6). Catalysed by S-adenosylmethionine synthetase: metK (GENT5_08600).
* ADP-glucose <=> Amylose. ADP-glucose + Amylose <=> ADP + Amylose (R02421, EC 2.4.1.21). Catalysed by starch synthase: GENT5_06770.
* dTDP-4-oxo-6-deoxy-D-glucose <=> dTDP-3,4-dioxo-2,6-dideoxy-D-glucose. dTDP-4-oxo-6-deoxy-D-glucose <=> dTDP-3,4-dioxo-2,6-dideoxy-D-glucose + H2O (R05518, EC 4.2.1.159). Catalysed by dTDP-4-dehydro-6-deoxy-alpha-D-glucopyranose 2,3-dehydratase: GENT5_10180.
* Canthaxanthin <=> Phoenicoxanthin. Canthaxanthin + 2 Reduced ferredoxin + H+ + Oxygen <=> Phoenicoxanthin + 2 Oxidized ferredoxin + H2O (R07568, EC 1.14.15.24). Catalysed by beta-carotene 3-hydroxylase: crtZ.
* Phoenicoxanthin <=> Astaxanthin. Phoenicoxanthin + 2 Reduced ferredoxin + H+ + Oxygen <=> Astaxanthin + 2 Oxidized ferredoxin + H2O (R07572, EC 1.14.15.24). Catalysed by beta-carotene 3-hydroxylase: crtZ.
* L-Arogenate <=> L-Phenylalanine. L-Arogenate <=> L-Phenylalanine + H2O + CO2 (R00691, EC 4.2.1.51). Catalysed by prephenate dehydratase: pheA.
* trans,trans-Farnesyl diphosphate <=> di-trans,poly-cis-Undecaprenyl diphosphate. trans,trans-Farnesyl diphosphate + 8 Isopentenyl diphosphate <=> di-trans,poly-cis-Undecaprenyl diphosphate + 8 Diphosphate (R06447, EC 2.5.1.31). Catalysed by undecaprenyl diphosphate synthase: uppS (GENT5_02150).
* trans,trans-Farnesyl diphosphate <=> all-trans-Octaprenyl diphosphate. trans,trans-Farnesyl diphosphate + 5 Isopentenyl diphosphate <=> all-trans-Octaprenyl diphosphate + 5 Diphosphate (R09248, EC 2.5.1.90). Catalysed by octaprenyl-diphosphate synthase: GENT5_01600.
* Acyl-carrier protein + Malonyl-CoA <=> Malonyl-[acyl-carrier protein]. Malonyl-CoA + Acyl-carrier protein <=> CoA + Malonyl-[acyl-carrier protein] (R01626, EC 2.3.1.39). Catalysed by [acyl-carrier-protein] S-malonyltransferase: fabD (GENT5_01880).
* Acetyl-CoA <=> Malonyl-CoA. ATP + Acetyl-CoA + HCO3- <=> ADP + Orthophosphate + Malonyl-CoA (R00742, EC 6.4.1.2). Catalysed by acetyl-CoA carboxylase, biotin carboxylase subunit: accC (GENT5_03820); acetyl-CoA carboxylase carboxyl transferase subunit alpha: accA (GENT5_18740); acetyl-CoA carboxylase carboxyl transferase subunit beta: accD (GENT5_08390); acetyl-CoA carboxylase biotin carboxyl carrier protein: accB (GENT5_03830).
* Acetaldehyde <=> Acetate. Acetaldehyde + NAD+ + H2O <=> Acetate + NADH + H+ (R00710, EC 1.2.1.3). Catalysed by aldehyde dehydrogenase (NAD+): aldH (GENT5_14610).
* Acetate <=> Acetyl-CoA. ATP + Acetate + CoA <=> AMP + Diphosphate + Acetyl-CoA (R00235, EC 6.2.1.1). Catalysed by acetyl-CoA synthetase: acsA_1 (GENT5_08090), acsA_2 (GENT5_16200).
* Propanoyl-CoA + Acetyl-CoA <=> 2-Methylacetoacetyl-CoA. Propanoyl-CoA + Acetyl-CoA <=> CoA + 2-Methylacetoacetyl-CoA (R00927, EC 2.3.1.16). Catalysed by acetyl-CoA acyltransferase: GENT5_13160.
* cis-beta-D-Glucosyl-2-hydroxycinnamate <=> cis-2-Hydroxycinnamate. cis-beta-D-Glucosyl-2-hydroxycinnamate + H2O <=> cis-2-Hydroxycinnamate + D-Glucose (R04998, EC 3.2.1.21). Catalysed by beta-glucosidase: GENT5_06290, GENT5_09220.
* Malonyl-CoA <=> Dodecanoyl-[acyl-carrier protein]. Malonyl-CoA + Acetyl-CoA <=> Dodecanoyl-[acyl-carrier protein] (R11671). Catalysed by 3-oxoacyl-[acyl-carrier protein] reductase: GENT5_15780; [acyl-carrier-protein] S-malonyltransferase: fabD.
* L-Aspartate <=> Oxaloacetate. L-Aspartate + 2-Oxoglutarate <=> Oxaloacetate + L-Glutamate (R00355, EC 2.6.1.1). Catalysed by aspartate aminotransferase: aspC1, aspC2.
* Oxaloacetate <=> Phosphoenolpyruvate. ATP + Oxaloacetate <=> ADP + Phosphoenolpyruvate + CO2 (R00341, EC 4.1.1.49). Catalysed by phosphoenolpyruvate carboxykinase (ATP): pckA (GENT5_16080).
* Pyruvate <=> Phosphoenolpyruvate. ATP + Pyruvate <=> ADP + Phosphoenolpyruvate (R00200, EC 2.7.1.40). Catalysed by pyruvate kinase: pykA (GENT5_04390).
* Pyruvate <=> Acetyl-CoA. Pyruvate + CoA + NAD+ <=> Acetyl-CoA + CO2 + NADH + H+ (R00209, EC 1.2.1.104). Catalysed by pyruvate dehydrogenase E1 component subunit alpha: pdhA (GENT5_09080); pyruvate dehydrogenase E1 component subunit beta: pdhB (GENT5_08520); dihydrolipoyl dehydrogenase: lpdA1, lpdA2; pyruvate dehydrogenase E2 component (dihydrolipoyllysine-residue acetyltransferase): pdhC (GENT5_09070).
* L-Tyrosine <=> 3-(4-Hydroxyphenyl)pyruvate. L-Tyrosine + 2-Oxoglutarate <=> 3-(4-Hydroxyphenyl)pyruvate + L-Glutamate (R00734, EC 2.6.1.1, 2.6.1.9). Catalysed by aspartate aminotransferase: aspC1, aspC2; histidinol-phosphate aminotransferase: hisC.
* all-trans-Neurosporene <=> beta-Zeacarotene (R04801, EC 5.5.1.19). Catalysed by lycopene beta-cyclase: crtY.
* Dimethylallyl diphosphate <=> tRNA containing 6-isopentenyladenosine. Dimethylallyl diphosphate + tRNA adenine <=> Diphosphate + tRNA containing 6-isopentenyladenosine (R01122, EC 2.5.1.75). Catalysed by tRNA dimethylallyltransferase: miaA (GENT5_13460).
* L-Histidine <=> Histamine. L-Histidine <=> Histamine + CO2 (R01167, EC 4.1.1.22). Catalysed by histidine decarboxylase: hdc (GENT5_00210).
* 2-Oxoglutarate <=> Succinyl-CoA. 2-Oxoglutarate + CoA + NAD+ <=> Succinyl-CoA + CO2 + NADH + H+ (R08549, EC 1.2.1.105). Catalysed by 2-oxoglutarate dehydrogenase E1 component: sucA (GENT5_07340); dihydrolipoyl dehydrogenase: lpdA1, lpdA2; 2-oxoglutarate dehydrogenase E2 component (dihydrolipoamide succinyltransferase): sucB (GENT5_07350), bfmBB (GENT5_12180).
* L-Glutamate <=> 2-Oxoglutarate. 2 L-Glutamate + NADP+ <=> L-Glutamine + 2-Oxoglutarate + NADPH + H+ (R00114, EC 1.4.1.13). Catalysed by glutamate synthase (NADPH) large chain: GENT5_18570; glutamate synthase (NADPH) small chain: gltD (GENT5_18580).
* L-Glutamate <=> L-Glutamyl 5-phosphate. ATP + L-Glutamate <=> ADP + L-Glutamyl 5-phosphate (R00239, EC 2.7.2.11). Catalysed by glutamate 5-kinase: GENT5_15070.
* N-Acetyl-L-glutamate <=> N-Acetyl-L-glutamate 5-phosphate. ATP + N-Acetyl-L-glutamate <=> ADP + N-Acetyl-L-glutamate 5-phosphate (R02649, EC 2.7.2.8). Catalysed by acetylglutamate kinase: argB (GENT5_15050).
* Uroporphyrinogen I <=> Coproporphyrinogen I. Uroporphyrinogen I <=> Coproporphyrinogen I + 4 CO2 (R04972, EC 4.1.1.37). Catalysed by uroporphyrinogen decarboxylase: hemE.
* Protoporphyrin <=> Magnesium protoporphyrin. ATP + Protoporphyrin + Magnesium cation + H2O <=> ADP + Orthophosphate + Magnesium protoporphyrin + 2 H+ (R03877, EC 6.6.1.1). Catalysed by magnesium chelatase subunit I: GENT5_00740.
* Heme <=> Heme O. Heme + H2O + trans,trans-Farnesyl diphosphate <=> Heme O + Diphosphate (R07411, EC 2.5.1.141). Catalysed by heme o synthase: ctaB (GENT5_02350).
* Heme O <=> Heme A. Heme O + H2O + 2 Acceptor <=> Heme A + 2 Reduced acceptor (R07412, EC 1.17.99.9). Catalysed by heme a synthase: GENT5_12510.
* 3-Phospho-D-glycerate <=> 3-Phospho-D-glyceroyl phosphate. ATP + 3-Phospho-D-glycerate <=> ADP + 3-Phospho-D-glyceroyl phosphate (R01512, EC 2.7.2.3). Catalysed by phosphoglycerate kinase: pgk (GENT5_05160).
* 3-Phospho-D-glycerate <=> 3-Phosphonooxypyruvate. 3-Phospho-D-glycerate + NAD+ <=> 3-Phosphonooxypyruvate + NADH + H+ (R01513, EC 1.1.1.95). Catalysed by D-3-phosphoglycerate dehydrogenase / 2-oxoglutarate reductase: GENT5_04590, serA (GENT5_19000).
* L-Serine <=> Pyruvate. L-Serine <=> Pyruvate + Ammonia (R00220, EC 4.3.1.19). Catalysed by threonine dehydratase: ilvA (GENT5_00560).
* L-Serine <=> O-Phospho-L-serine. O-Phospho-L-serine + H2O <=> L-Serine + Orthophosphate (R00582, EC 3.1.3.3). Catalysed by phosphoserine phosphatase: GENT5_02040.
* O-Phospho-L-serine <=> 3-Phosphonooxypyruvate. O-Phospho-L-serine + 2-Oxoglutarate <=> 3-Phosphonooxypyruvate + L-Glutamate (R04173, EC 2.6.1.52). Catalysed by phosphoserine aminotransferase: serC (GENT5_18990).
* L-Serine <=> L-Cysteine. L-Serine + Hydrogen sulfide <=> L-Cysteine + H2O (R00891, EC 4.2.1.22). Catalysed by cystathionine beta-synthase: GENT5_13800.
* L-Serine <=> L-Cystathionine. L-Serine + L-Homocysteine <=> L-Cystathionine + H2O (R01290, EC 4.2.1.22). Catalysed by cystathionine beta-synthase: GENT5_13800.
* L-Homocysteine <=> L-Methionine. 5-Methyltetrahydrofolate + L-Homocysteine <=> Tetrahydrofolate + L-Methionine (R00946, EC 2.1.1.13). Catalysed by 5-methyltetrahydrofolate--homocysteine methyltransferase: GENT5_08750.
* 2-(2'-Methylthio)ethylmalic acid <=> 3-(2'-Methylthio)ethylmalic acid (R08620, EC 4.2.1.170). Catalysed by 3-isopropylmalate/(R)-2-methylmalate dehydratase large subunit: leuC.
* 2-Oxo-5-methylthiopentanoic acid <=> Homomethionine. 2-Oxo-5-methylthiopentanoic acid + L-Amino acid <=> Homomethionine + 2-Oxo acid (R08622, EC 2.6.1.-). Catalysed by branched-chain amino acid aminotransferase: GENT5_11150, GENT5_13030.
* 2-Phospho-D-glycerate <=> Phosphoenolpyruvate. 2-Phospho-D-glycerate <=> Phosphoenolpyruvate + H2O (R00658, EC 4.2.1.11). Catalysed by enolase 1/2/3: eno (GENT5_09960).
* 2-Phospho-D-glycerate <=> 3-Phospho-D-glycerate (R01518, EC 5.4.2.12). Catalysed by 2,3-bisphosphoglycerate-independent phosphoglycerate mutase: gpmI (GENT5_01710).
* Ammonia <=> L-Glutamine. L-Glutamine + H2O <=> L-Glutamate + Ammonia (R00256, EC 6.3.5.5). Catalysed by carbamoyl-phosphate synthase large subunit: carB; carbamoyl-phosphate synthase small subunit: carA.
* L-Proline <=> (S)-1-Pyrroline-5-carboxylate. L-Proline + NAD+ <=> (S)-1-Pyrroline-5-carboxylate + NADH + H+ (R01248, EC 1.5.1.2). Catalysed by pyrroline-5-carboxylate reductase: proC (GENT5_04610).
* L-Proline <=> (S)-1-Pyrroline-5-carboxylate. L-Proline + NADP+ <=> (S)-1-Pyrroline-5-carboxylate + NADPH + H+ (R01251, EC 1.5.1.2). Catalysed by pyrroline-5-carboxylate reductase: proC.
* L-Proline <=> (S)-1-Pyrroline-5-carboxylate. L-Proline + Quinone <=> (S)-1-Pyrroline-5-carboxylate + Hydroquinone (R01253, EC 1.5.5.2). Catalysed by proline dehydrogenase: putA (GENT5_16390).
* Links D-Glyceraldehyde and D-Glycerate. D-Glyceraldehyde + NAD+ + H2O <=> D-Glycerate + NADH + H+ (R01752, EC 1.2.1.3). Catalysed by aldehyde dehydrogenase (NAD+): aldH.
* CDP-diacylglycerol <=> Phosphatidylserine. CDP-diacylglycerol + L-Serine <=> CMP + Phosphatidylserine (R01800, EC 2.7.8.8). Catalysed by CDP-diacylglycerol---serine O-phosphatidyltransferase: pssA (GENT5_10420).
* Phosphatidylserine <=> Phosphatidylethanolamine. Phosphatidylserine <=> Phosphatidylethanolamine + CO2 (R02055, EC 4.1.1.65). Catalysed by phosphatidylserine decarboxylase: psd (GENT5_12850).
* Phosphatidate <=> CDP-diacylglycerol. CTP + Phosphatidate <=> Diphosphate + CDP-diacylglycerol (R01799, EC 2.7.7.41). Catalysed by phosphatidate cytidylyltransferase: cdsA (GENT5_12860).
* Phosphatidate <=> 1-Acyl-sn-glycerol 3-phosphate. Phosphatidate + CoA <=> 1-Acyl-sn-glycerol 3-phosphate + Acyl-CoA (R02241, EC 2.3.1.51). Catalysed by 1-acyl-sn-glycerol-3-phosphate acyltransferase: plsC (GENT5_05100), GENT5_05260.
* 1,2-Diacyl-sn-glycerol <=> Phosphatidate. ATP + 1,2-Diacyl-sn-glycerol <=> ADP + Phosphatidate (R02240, EC 2.7.1.107). Catalysed by diacylglycerol kinase (ATP): dgkA (GENT5_14390).
* ADP <=> ATP. ATP + NDP <=> ADP + Nucleoside triphosphate (R00331, EC 2.7.4.6). Catalysed by nucleoside-diphosphate kinase: ndk (GENT5_12290).
* L-Ornithine <=> L-Glutamate 5-semialdehyde. L-Ornithine + 2-Oxoglutarate <=> L-Glutamate 5-semialdehyde + L-Glutamate (R00667, EC 2.6.1.13). Catalysed by ornithine--oxo-acid transaminase: rocD (GENT5_13320).
* L-Glutamate 5-semialdehyde <=> L-Glutamyl 5-phosphate. L-Glutamate 5-semialdehyde + Orthophosphate + NADP+ <=> L-Glutamyl 5-phosphate + NADPH + H+ (R03313, EC 1.2.1.41). Catalysed by glutamate-5-semialdehyde dehydrogenase: proA (GENT5_15080).
* N-Acetyl-L-glutamate 5-semialdehyde <=> N-Acetyl-L-glutamate 5-phosphate. N-Acetyl-L-glutamate 5-semialdehyde + Orthophosphate + NADP+ <=> N-Acetyl-L-glutamate 5-phosphate + NADPH + H+ (R03443, EC 1.2.1.38). Catalysed by N-acetyl-gamma-glutamyl-phosphate reductase: argC (GENT5_15100).
* sn-Glycerol 3-phosphate <=> Glycerone phosphate. sn-Glycerol 3-phosphate + NAD+ <=> Glycerone phosphate + NADH + H+ (R00842, EC 1.1.1.94). Catalysed by glycerol-3-phosphate dehydrogenase (NAD(P)+): gpsA (GENT5_06610).
* sn-Glycerol 3-phosphate <=> Glycerone phosphate. sn-Glycerol 3-phosphate + NADP+ <=> Glycerone phosphate + NADPH + H+ (R00844, EC 1.1.1.94). Catalysed by glycerol-3-phosphate dehydrogenase (NAD(P)+): gpsA.
* D-Ribulose 5-phosphate <=> D-Xylulose 5-phosphate (R01529, EC 5.1.3.1). Catalysed by ribulose-phosphate 3-epimerase: rpe (GENT5_01030).
* 2-Polyprenyl-6-methoxy-1,4-benzoquinone <=> 2-Polyprenyl-3-methyl-6-methoxy-1,4-benzoquinone. 2-Polyprenyl-6-methoxy-1,4-benzoquinone + S-Adenosyl-L-methionine <=> 2-Polyprenyl-3-methyl-6-methoxy-1,4-benzoquinone + S-Adenosyl-L-homocysteine (R08774). Catalysed by demethylmenaquinone methyltransferase / 2-methoxy-6-polyprenyl-1,4-benzoquinol methylase: menG.
* D-Fructose 6-phosphate <=> D-Fructose 1,6-bisphosphate. ATP + D-Fructose 6-phosphate <=> ADP + D-Fructose 1,6-bisphosphate (R00756, EC 2.7.1.11). Catalysed by 6-phosphofructokinase 1: pfkA (GENT5_16900).
* D-Fructose 1,6-bisphosphate <=> Glycerone phosphate + D-Glyceraldehyde 3-phosphate (R01068, EC 4.1.2.13). Catalysed by fructose-bisphosphate aldolase, class II: fbaA (GENT5_08400).
* D-Glyceraldehyde 3-phosphate <=> Glycerone phosphate (R01015, EC 5.3.1.1). Catalysed by triosephosphate isomerase (TIM): tpiA (GENT5_14730).
* D-Glyceraldehyde 3-phosphate <=> 3-Phospho-D-glyceroyl phosphate. D-Glyceraldehyde 3-phosphate + Orthophosphate + NAD+ <=> 3-Phospho-D-glyceroyl phosphate + NADH + H+ (R01061, EC 1.2.1.12). Catalysed by glyceraldehyde 3-phosphate dehydrogenase (phosphorylating): gapA1 (GENT5_10800), gapA3 (GENT5_16890).
* D-Glyceraldehyde 3-phosphate + D-Fructose 6-phosphate <=> D-Erythrose 4-phosphate + D-Xylulose 5-phosphate. D-Fructose 6-phosphate + D-Glyceraldehyde 3-phosphate <=> D-Erythrose 4-phosphate + D-Xylulose 5-phosphate (R01067, EC 2.2.1.1). Catalysed by transketolase: tktC (GENT5_11910), tktA (GENT5_11920).
* D-Glyceraldehyde 3-phosphate + Sedoheptulose 7-phosphate <=> D-Xylulose 5-phosphate + D-Ribose 5-phosphate. Sedoheptulose 7-phosphate + D-Glyceraldehyde 3-phosphate <=> D-Ribose 5-phosphate + D-Xylulose 5-phosphate (R01641, EC 2.2.1.1). Catalysed by transketolase: tktC, tktA.
* D-Ribose 5-phosphate <=> 5-Phospho-alpha-D-ribose 1-diphosphate. ATP + D-Ribose 5-phosphate <=> AMP + 5-Phospho-alpha-D-ribose 1-diphosphate (R01049, EC 2.7.6.1). Catalysed by ribose-phosphate pyrophosphokinase: prsA (GENT5_07000).
* D-Ribose 5-phosphate <=> D-Ribulose 5-phosphate (R01056, EC 5.3.1.6). Catalysed by ribose 5-phosphate isomerase B: rpiB (GENT5_05600).
* D-Glyceraldehyde 3-phosphate + Sedoheptulose 7-phosphate <=> D-Erythrose 4-phosphate + D-Fructose 6-phosphate. Sedoheptulose 7-phosphate + D-Glyceraldehyde 3-phosphate <=> D-Erythrose 4-phosphate + D-Fructose 6-phosphate (R08575, EC 2.2.1.2). Catalysed by transaldolase: tal (GENT5_16680).
* 2-Oxoadipate <=> Glutaryl-CoA. 2-Oxoadipate + CoA + NAD+ <=> Glutaryl-CoA + CO2 + NADH + H+ (R01933, EC 1.2.1.-). Catalysed by dihydrolipoyl dehydrogenase: lpdA1, lpdA2; 2-oxoglutarate dehydrogenase E2 component (dihydrolipoamide succinyltransferase): sucB, bfmBB.
* Glutaryl-CoA <=> Crotonoyl-CoA. Glutaryl-CoA + Electron-transferring flavoprotein <=> Crotonoyl-CoA + Reduced electron-transferring flavoprotein + CO2 (R02488, EC 1.3.8.6). Catalysed by glutaryl-CoA dehydrogenase: gcdH (GENT5_07690).
* Indole <=> L-Tryptophan. L-Serine + Indole <=> L-Tryptophan + H2O (R00674, EC 4.2.1.20). Catalysed by tryptophan synthase alpha chain: trpA; tryptophan synthase beta chain: trpB.
* L-Arginine <=> Agmatine. L-Arginine <=> Agmatine + CO2 (R00566, EC 4.1.1.19). Catalysed by arginine decarboxylase: speA (GENT5_16420).
* Agmatine <=> N-Carbamoylputrescine. Agmatine + H2O <=> N-Carbamoylputrescine + Ammonia (R01416, EC 3.5.3.12). Catalysed by agmatine deiminase: GENT5_13590.
* Prephenate <=> 3-(4-Hydroxyphenyl)pyruvate. Prephenate + NAD+ <=> 3-(4-Hydroxyphenyl)pyruvate + CO2 + NADH + H+ (R01728, EC 1.3.1.12). Catalysed by prephenate dehydrogenase: tyrA (GENT5_08800).
* Isocitrate <=> Oxalosuccinate. Isocitrate + NADP+ <=> Oxalosuccinate + NADPH + H+ (R01899, EC 1.1.1.42). Catalysed by isocitrate dehydrogenase: GENT5_18460.
* Oxalosuccinate <=> 2-Oxoglutarate. Oxalosuccinate <=> 2-Oxoglutarate + CO2 (R00268, EC 1.1.1.42). Catalysed by isocitrate dehydrogenase: GENT5_18460.
* (S)-Malate <=> Oxaloacetate. (S)-Malate + Quinone <=> Oxaloacetate + Hydroquinone (R00361, EC 1.1.5.4). Catalysed by malate dehydrogenase (quinone): mqo (GENT5_12600).
* (S)-Malate <=> Fumarate. (S)-Malate <=> Fumarate + H2O (R01082, EC 4.2.1.2). Catalysed by fumarate hydratase, class I: GENT5_04890.
* alpha-D-Glucose 6-phosphate <=> beta-D-Glucose 6-phosphate (R02739, EC 5.3.1.9). Catalysed by glucose-6-phosphate isomerase: pgi (GENT5_04460).
* D-Glucono-1,5-lactone 6-phosphate <=> 6-Phospho-D-gluconate. D-Glucono-1,5-lactone 6-phosphate + H2O <=> 6-Phospho-D-gluconate (R02035, EC 3.1.1.31). Catalysed by 6-phosphogluconolactonase: GENT5_19050.
* alpha-D-Glucose 6-phosphate <=> beta-D-Fructose 6-phosphate (R02740, EC 5.3.1.9). Catalysed by glucose-6-phosphate isomerase: pgi.
* alpha-D-Glucose 6-phosphate <=> D-Fructose 6-phosphate (R13199, EC 5.3.1.9). Catalysed by glucose-6-phosphate isomerase: pgi.
* D-Glucose 6-phosphate <=> D-Fructose 6-phosphate (R00771, EC 5.3.1.9). Catalysed by glucose-6-phosphate isomerase: pgi.
* Succinate <=> Succinyl-CoA. ATP + Succinate + CoA <=> ADP + Orthophosphate + Succinyl-CoA (R00405, EC 6.2.1.5). Catalysed by succinyl-CoA synthetase alpha subunit: sucD (GENT5_15750); succinyl-CoA synthetase beta subunit: sucC (GENT5_18560).
* Succinate <=> Fumarate. Quinone + Succinate <=> Hydroquinone + Fumarate (R02164, EC 1.3.5.1). Catalysed by succinate dehydrogenase flavoprotein subunit: sdhA (GENT5_04110); succinate dehydrogenase iron-sulfur subunit: sdhB (GENT5_04100).
* L-Threonine <=> Glycine. L-Threonine <=> Glycine + Acetaldehyde (R00751, EC 4.1.2.48). Catalysed by threonine aldolase: ltaE (GENT5_13760).
* L-Threonine <=> 2-Oxobutanoate. L-Threonine <=> 2-Oxobutanoate + Ammonia (R00996, EC 4.3.1.19). Catalysed by threonine dehydratase: ilvA.
* Links Echinenone and 3'-Hydroxyechinenone. Echinenone + 2 Reduced ferredoxin + H+ + Oxygen <=> 3'-Hydroxyechinenone + 2 Oxidized ferredoxin + H2O (R07561, EC 1.14.15.24). Catalysed by beta-carotene 3-hydroxylase: crtZ.
* Links 3'-Hydroxyechinenone and Adonixanthin. 3'-Hydroxyechinenone + 2 Reduced ferredoxin + H+ + Oxygen <=> Adonixanthin + 2 Oxidized ferredoxin + H2O (R07569, EC 1.14.15.24). Catalysed by beta-carotene 3-hydroxylase: crtZ.
* Echinenone <=> 3-Hydroxyechinenone. Echinenone + 2 Reduced ferredoxin + H+ + Oxygen <=> 3-Hydroxyechinenone + 2 Oxidized ferredoxin + H2O (R07562, EC 1.14.15.24). Catalysed by beta-carotene 3-hydroxylase: crtZ.
* 3-Hydroxyechinenone <=> Adonixanthin. 3-Hydroxyechinenone + 2 Reduced ferredoxin + H+ + Oxygen <=> Adonixanthin + 2 Oxidized ferredoxin + H2O (R07570, EC 1.14.15.24). Catalysed by beta-carotene 3-hydroxylase: crtZ.
* Penicillin <=> 6-Aminopenicillanate. Penicillin + H2O <=> Carboxylate + 6-Aminopenicillanate (R02170, EC 3.5.1.11). Catalysed by penicillin G amidase: pac (GENT5_08890).
* Fe-coproporphyrin III <=> Coproporphyrin III. Fe-coproporphyrin III + 2 H+ <=> Coproporphyrin III + Fe2+ (R11329, EC 4.99.1.9). Catalysed by protoporphyrin/coproporphyrin ferrochelatase: hemH.
* Aminofructose 6-phosphate <=> Iminoerythrose 4-phosphate. Aminofructose 6-phosphate + D-Ribose 5-phosphate <=> Iminoerythrose 4-phosphate + Sedoheptulose 7-phosphate (R06590, EC 2.2.1.1). Catalysed by transketolase: tktC, tktA.
* AMP <=> ADP. ATP + AMP <=> 2 ADP (R00127, EC 2.7.4.3). Catalysed by adenylate kinase: adk (GENT5_09510).
* IMP <=> 1-(5'-Phosphoribosyl)-5-formamido-4-imidazolecarboxamide. IMP + H2O <=> 1-(5'-Phosphoribosyl)-5-formamido-4-imidazolecarboxamide (R01127, EC 3.5.4.10). Catalysed by phosphoribosylaminoimidazolecarboxamide formyltransferase / IMP cyclohydrolase: purH (GENT5_08370).
* IMP <=> Xanthosine 5'-phosphate. IMP + NAD+ + H2O <=> Xanthosine 5'-phosphate + NADH + H+ (R01130, EC 1.1.1.205). Catalysed by IMP dehydrogenase: guaB (GENT5_18630).
* Xanthosine 5'-phosphate <=> Xanthine. Xanthosine 5'-phosphate + Diphosphate <=> Xanthine + 5-Phospho-alpha-D-ribose 1-diphosphate (R02142, EC 2.4.2.8). Catalysed by hypoxanthine phosphoribosyltransferase: hpt (GENT5_09500).
* Xanthosine 5'-phosphate <=> Xanthosine. Xanthosine 5'-phosphate + H2O <=> Xanthosine + Orthophosphate (R02719, EC 3.1.3.5). Catalysed by 5'-nucleotidase: GENT5_14890.
* L-Asparagine <=> L-Aspartate. L-Asparagine + H2O <=> L-Aspartate + Ammonia (R00485, EC 3.5.1.1). Catalysed by L-asparaginase: ansA (GENT5_07390).
* Sulfate <=> Adenylyl sulfate. ATP + Sulfate <=> Diphosphate + Adenylyl sulfate (R00529, EC 2.7.7.4). Catalysed by sulfate adenylyltransferase subunit 1: cysN (GENT5_08690); sulfate adenylyltransferase subunit 2: cysD (GENT5_08680).
* L-Asparagine <=> L-Aspartate. ATP + L-Aspartate + L-Glutamine + H2O <=> AMP + Diphosphate + L-Asparagine + L-Glutamate (R00578, EC 6.3.5.4). Catalysed by asparagine synthase (glutamine-hydrolysing): GENT5_19770.
* N-Acetylornithine <=> L-Ornithine. N-Acetylornithine + H2O <=> Acetate + L-Ornithine (R00669, EC 3.5.1.16). Catalysed by acetylornithine deacetylase: GENT5_15040.
* 5-Phosphoribosylamine <=> 5-Phospho-alpha-D-ribose 1-diphosphate. 5-Phosphoribosylamine + Diphosphate + L-Glutamate <=> L-Glutamine + 5-Phospho-alpha-D-ribose 1-diphosphate + H2O (R01072, EC 2.4.2.14). Catalysed by amidophosphoribosyltransferase: purF (GENT5_04310).
* L-Leucine <=> 4-Methyl-2-oxopentanoate. L-Leucine + 2-Oxoglutarate <=> 4-Methyl-2-oxopentanoate + L-Glutamate (R01090, EC 2.6.1.42). Catalysed by branched-chain amino acid aminotransferase: GENT5_11150, GENT5_13030.
* Butanoyl-CoA <=> Crotonoyl-CoA. Butanoyl-CoA + NAD+ <=> Crotonoyl-CoA + NADH + H+ (R01171, EC 1.3.1.44). Catalysed by enoyl-[acyl-carrier protein] reductase / trans-2-enoyl-CoA reductase (NAD+): fabV (GENT5_14980).
* alpha-D-Glucose <=> beta-D-Glucose (R01602, EC 5.1.3.3). Catalysed by aldose 1-epimerase: GENT5_07050.
* N-Acetylornithine <=> N-Acetyl-L-glutamate 5-semialdehyde. N-Acetylornithine + 2-Oxoglutarate <=> N-Acetyl-L-glutamate 5-semialdehyde + L-Glutamate (R02283, EC 2.6.1.11). Catalysed by acetylornithine/N-succinyldiaminopimelate aminotransferase: argD (GENT5_12800), GENT5_15090.
* Prunasin <=> Mandelonitrile. Prunasin + H2O <=> Mandelonitrile + D-Glucose (R02558, EC 3.2.1.21). Catalysed by beta-glucosidase: GENT5_06290, GENT5_09220.
* Prunasin <=> Amygdalin. Prunasin + D-Glucose <=> Amygdalin + H2O (R02985, EC 3.2.1.21). Catalysed by beta-glucosidase: GENT5_06290, GENT5_09220.
* (S)-3-Hydroxybutanoyl-CoA <=> Crotonoyl-CoA. (S)-3-Hydroxybutanoyl-CoA <=> Crotonoyl-CoA + H2O (R03026, EC 4.2.1.150). Catalysed by short-chain-enoyl-CoA hydratase: crt (GENT5_05060).
* 5-Phosphoribosylamine <=> 5'-Phosphoribosylglycinamide. ATP + 5-Phosphoribosylamine + Glycine <=> ADP + Orthophosphate + 5'-Phosphoribosylglycinamide (R04144, EC 6.3.4.13). Catalysed by phosphoribosylamine---glycine ligase: purD (GENT5_05530).
* 5'-Phosphoribosylglycinamide <=> 5'-Phosphoribosyl-N-formylglycinamide. 10-Formyltetrahydrofolate + 5'-Phosphoribosylglycinamide <=> Tetrahydrofolate + 5'-Phosphoribosyl-N-formylglycinamide (R04325, EC 2.1.2.2). Catalysed by phosphoribosylglycinamide formyltransferase 1: purN (GENT5_04340).
* 5'-Phosphoribosyl-N-formylglycinamide <=> 2-(Formamido)-N1-(5'-phosphoribosyl)acetamidine. ATP + 5'-Phosphoribosyl-N-formylglycinamide + L-Glutamine + H2O <=> ADP + Orthophosphate + 2-(Formamido)-N1-(5'-phosphoribosyl)acetamidine + L-Glutamate (R04463, EC 6.3.5.3). Catalysed by phosphoribosylformylglycinamidine synthase: purL (GENT5_13210).
* 2-(Formamido)-N1-(5'-phosphoribosyl)acetamidine <=> Aminoimidazole ribotide. ATP + 2-(Formamido)-N1-(5'-phosphoribosyl)acetamidine <=> ADP + Orthophosphate + Aminoimidazole ribotide (R04208, EC 6.3.3.1). Catalysed by phosphoribosylformylglycinamidine cyclo-ligase: purM (GENT5_19560).
* Aminoimidazole ribotide <=> 5-Carboxyamino-1-(5-phospho-D-ribosyl)imidazole. ATP + Aminoimidazole ribotide + HCO3- <=> ADP + Orthophosphate + 5-Carboxyamino-1-(5-phospho-D-ribosyl)imidazole (R07404, EC 6.3.4.18). Catalysed by 5-(carboxyamino)imidazole ribonucleotide synthase: purK (GENT5_09490).
* 5-Carboxyamino-1-(5-phospho-D-ribosyl)imidazole <=> 1-(5-Phospho-D-ribosyl)-5-amino-4-imidazolecarboxylate (R07405, EC 5.4.99.18). Catalysed by 5-(carboxyamino)imidazole ribonucleotide mutase: purE (GENT5_09480).
* 1-(5-Phospho-D-ribosyl)-5-amino-4-imidazolecarboxylate <=> 1-(5'-Phosphoribosyl)-5-amino-4-(N-succinocarboxamide)-imidazole. ATP + 1-(5-Phospho-D-ribosyl)-5-amino-4-imidazolecarboxylate + L-Aspartate <=> ADP + Orthophosphate + 1-(5'-Phosphoribosyl)-5-amino-4-(N-succinocarboxamide)-imidazole (R04591, EC 6.3.2.6). Catalysed by phosphoribosylaminoimidazole-succinocarboxamide synthase: purC (GENT5_17590).
* 1-(5'-Phosphoribosyl)-5-amino-4-(N-succinocarboxamide)-imidazole <=> 1-(5'-Phosphoribosyl)-5-amino-4-imidazolecarboxamide. 1-(5'-Phosphoribosyl)-5-amino-4-(N-succinocarboxamide)-imidazole <=> Fumarate + 1-(5'-Phosphoribosyl)-5-amino-4-imidazolecarboxamide (R04559, EC 4.3.2.2). Catalysed by adenylosuccinate lyase: purB (GENT5_18620).
* 1-(5'-Phosphoribosyl)-5-amino-4-imidazolecarboxamide <=> 1-(5'-Phosphoribosyl)-5-formamido-4-imidazolecarboxamide. 10-Formyltetrahydrofolate + 1-(5'-Phosphoribosyl)-5-amino-4-imidazolecarboxamide <=> Tetrahydrofolate + 1-(5'-Phosphoribosyl)-5-formamido-4-imidazolecarboxamide (R04560, EC 2.1.2.3). Catalysed by phosphoribosylaminoimidazolecarboxamide formyltransferase / IMP cyclohydrolase: purH.
* 2-Octaprenyl-6-methoxy-1,4-benzoquinone <=> 2-Octaprenyl-3-methyl-6-methoxy-1,4-benzoquinone. 2-Octaprenyl-6-methoxy-1,4-benzoquinone + S-Adenosyl-L-methionine <=> 2-Octaprenyl-3-methyl-6-methoxy-1,4-benzoquinone + S-Adenosyl-L-homocysteine (R04990). Catalysed by demethylmenaquinone methyltransferase / 2-methoxy-6-polyprenyl-1,4-benzoquinol methylase: menG.
* D-Fructose <=> D-Fructose 6-phosphate. ATP + D-Fructose <=> ADP + D-Fructose 6-phosphate (R00760, EC 2.7.1.4). Catalysed by fructokinase: GENT5_02530.
* Enzyme N6-(dihydrolipoyl)lysine + NAD+ <=> Enzyme N6-(lipoyl)lysine + NADH + H+ (R07618, EC 1.8.1.4). Catalysed by dihydrolipoyl dehydrogenase: lpdA1, lpdA2.

[Other genes on the map]
* GENT5_13600: apolipoprotein acyltransferase [K12251; EC 3.5.1.53]

[Modules complete in this genome]
* Lysine biosynthesis, DAP aminotransferase pathway, aspartate => lysine (M00527)
* Valine/isoleucine biosynthesis, pyruvate => valine / 2-oxobutanoate => isoleucine (M00019)
* Cysteine biosynthesis, serine => cysteine (M00021)
* Tryptophan biosynthesis, chorismate => tryptophan (M00023)
* C10-C20 isoprenoid biosynthesis, bacteria (M00364)
* Histidine biosynthesis, PRPP => histidine (M00026)
* Threonine biosynthesis, aspartate => homoserine => threonine (M00018)
* Heme biosynthesis, plants and bacteria, glutamate => heme (M00121)
* Leucine biosynthesis, 2-oxoisovalerate => 2-oxoisocaproate (M00432)
* dTDP-L-Rha biosynthesis, Glc-1P => dTDP-L-Rha (M00793)
* Zeaxanthin biosynthesis, lycopene => beta-carotene => zeaxanthin (M01045)
